Histidine metabolism in an organism or community that the file does not name
Subsystem of Renz2020 - GEM of Human alveolar macrophage with SARS-CoV-2 (MSBIDynamics/HMPV-Host-VBOF), a genome-scale metabolic model of an organism or community that the file does not name. It holds 12 reactions.
The model file names no subsystems; reactions are grouped by the subsystem or pathway that their identifiers have in BiGG, VMH, KEGG or MetaCyc, so a group may be only a fragment of its pathway.

- his-L -> Ammonium + Urocanate in the cytoplasm. HISD, no gene assigned.
- H2O + Urocanate -> 4-Imidazolone-5-propanoate in the cytoplasm. Urocanase (EC 4.2.1.49), no gene assigned.
- 4-Imidazolone-5-propanoate + H2O -> N-Formimidoyl-L-glutamate + H+ in the cytoplasm. Imidazolonepropionase (EC 3.5.2.-, 3.5.2.7), no gene assigned.
- N-Formimidoyl-L-glutamate + H+ + 5,6,7,8-Tetrahydrofolate -> 5-Formiminotetrahydrofolate + glu-L in the cytoplasm. Formimidoyltransferase cyclodeaminase (EC 4.3.1.4, 2.1.2.5), no gene assigned.
- H+ + his-L -> CO2 + Histamine extracellular in the cytoplasm. Histidine decarboxylase (EC 4.1.1.22, 4.1.1.28), no gene assigned.
- H2O + Histamine extracellular + O2 -> Hydrogen peroxide + Imidazole-4-acetaldehyde + Ammonium in the cytoplasm. HISTASE (EC 1.4.3.22, 1.4.3.6), no gene assigned.
- H2O + Imidazole-4-acetaldehyde + NAD+ -> 2 H+ + Imidazole-4-acetate + NADH in the cytoplasm. Imidazole acetaldeyde dehydrogenase (EC 1.2.1.3), no gene assigned.
- S-Adenosyl-L-methionine + Histamine extracellular -> S-Adenosyl-L-homocysteine + H+ + N-Methylhistamine in the cytoplasm. S-Adenosyl-L-methionine:histamine N-tele-methyltransferase (EC 2.1.1.8), no gene assigned.
- H2O + N-Methylhistamine + O2 -> 3-Methylimidazole acetaldehyde + Hydrogen peroxide + Ammonium in the cytoplasm. N-Methylhistamine:oxygen oxidoreductase (deaminating), no gene assigned.
- 3-Methylimidazole acetaldehyde + H2O + NAD+ -> 3-Methylimidazoleacetic acid + 2 H+ + NADH in the cytoplasm. 3-Methylimidazole acetaldehyde:NAD+ oxidoreductase, no gene assigned.
- H2O + Imidazole-4-acetaldehyde + NAD+ -> 2 H+ + Imidazole-4-acetate + NADH in the mitochondrion. Imidazole acetaldeyde dehydrogenase (mito) (EC 1.2.1.3), no gene assigned.
- ATP + Alpha-D-Ribose 5-phosphate <-> AMP + H+ + 5-Phospho-alpha-D-ribose 1-diphosphate in the cytoplasm. Phosphoribosylpyrophosphate synthetase (EC 2.7.6.1), no gene assigned.